# Fatty acid metabolism - Archaeoglobus sulfaticallidus
KEGG pathway ast01212
Organism: Archaeoglobus sulfaticallidus (Prokaryotes > Archaea > Methanobacteriota > Archaeoglobus)
Projected from a reference pathway through KEGG orthologs, so not all of it need apply to this organism.
Class: Pathway map

beta-Oxidation (module M00087, partly present):
1) Palmitoyl-CoA => trans-Hexadec-2-enoyl-CoA. Palmitoyl-CoA + FAD <=> trans-Hexadec-2-enoyl-CoA + FADH2 (R01279, EC 1.3.8.7). Catalysed by acyl-CoA dehydrogenase: Asulf_00170.
2) trans-Hexadec-2-enoyl-CoA <=> (S)-3-Hydroxyhexadecanoyl-CoA. Reaction R04738. No gene is listed for this step.
3) (S)-3-Hydroxyhexadecanoyl-CoA <=> 3-Oxopalmitoyl-CoA. Reaction R04737. No gene is listed for this step.
4) 3-Oxopalmitoyl-CoA <=> Tetradecanoyl-CoA + Acetyl-CoA. Tetradecanoyl-CoA + Acetyl-CoA <=> CoA + 3-Oxopalmitoyl-CoA (R03991, EC 2.3.1.16). Catalysed by acetyl-CoA acyltransferase: Asulf_00477.
5) Tetradecanoyl-CoA => trans-Tetradec-2-enoyl-CoA. Tetradecanoyl-CoA + FAD <=> trans-Tetradec-2-enoyl-CoA + FADH2 (R03990, EC 1.3.8.7). Catalysed by acyl-CoA dehydrogenase: Asulf_00170.
6) trans-Tetradec-2-enoyl-CoA <=> (S)-3-Hydroxytetradecanoyl-CoA. Reaction R04740. No gene is listed for this step.
7) (S)-3-Hydroxytetradecanoyl-CoA <=> 3-Oxotetradecanoyl-CoA. Reaction R04739. No gene is listed for this step.
8) 3-Oxotetradecanoyl-CoA <=> Lauroyl-CoA + Acetyl-CoA. Lauroyl-CoA + Acetyl-CoA <=> CoA + 3-Oxotetradecanoyl-CoA (R03858, EC 2.3.1.16). Catalysed by acetyl-CoA acyltransferase: Asulf_00477.
9) Lauroyl-CoA => 2-trans-Dodecenoyl-CoA. Lauroyl-CoA + FAD <=> 2-trans-Dodecenoyl-CoA + FADH2 (R03857, EC 1.3.8.7). Catalysed by acyl-CoA dehydrogenase: Asulf_00170.
10) 2-trans-Dodecenoyl-CoA <=> (S)-3-Hydroxydodecanoyl-CoA. Reaction R04170. No gene is listed for this step.
11) (S)-3-Hydroxydodecanoyl-CoA <=> 3-Oxododecanoyl-CoA. Reaction R04741. No gene is listed for this step.
12) 3-Oxododecanoyl-CoA <=> Decanoyl-CoA + Acetyl-CoA. Decanoyl-CoA + Acetyl-CoA <=> CoA + 3-Oxododecanoyl-CoA (R04742, EC 2.3.1.16). Catalysed by acetyl-CoA acyltransferase: Asulf_00477.
13) Decanoyl-CoA => trans-Dec-2-enoyl-CoA. Decanoyl-CoA + FAD <=> trans-Dec-2-enoyl-CoA + FADH2 (R04754, EC 1.3.8.7). Catalysed by acyl-CoA dehydrogenase: Asulf_00170.
14) trans-Dec-2-enoyl-CoA <=> (S)-Hydroxydecanoyl-CoA. Reaction R04744. No gene is listed for this step.
15) (S)-Hydroxydecanoyl-CoA <=> 3-Oxodecanoyl-CoA. Reaction R04743. No gene is listed for this step.
16) 3-Oxodecanoyl-CoA <=> Octanoyl-CoA + Acetyl-CoA. Octanoyl-CoA + Acetyl-CoA <=> CoA + 3-Oxodecanoyl-CoA (R03778, EC 2.3.1.16). Catalysed by acetyl-CoA acyltransferase: Asulf_00477.
17) Octanoyl-CoA => trans-Oct-2-enoyl-CoA. Octanoyl-CoA + FAD <=> trans-Oct-2-enoyl-CoA + FADH2 (R03777, EC 1.3.8.7). Catalysed by acyl-CoA dehydrogenase: Asulf_00170.
18) trans-Oct-2-enoyl-CoA <=> (S)-3-Hydroxyoctanoyl-CoA. Reaction R04746. No gene is listed for this step.
19) (S)-3-Hydroxyoctanoyl-CoA <=> 3-Oxooctanoyl-CoA. Reaction R04745. No gene is listed for this step.
20) 3-Oxooctanoyl-CoA <=> Hexanoyl-CoA + Acetyl-CoA. Hexanoyl-CoA + Acetyl-CoA <=> CoA + 3-Oxooctanoyl-CoA (R04747, EC 2.3.1.16). Catalysed by acetyl-CoA acyltransferase: Asulf_00477.
21) Hexanoyl-CoA => trans-Hex-2-enoyl-CoA. Hexanoyl-CoA + FAD <=> trans-Hex-2-enoyl-CoA + FADH2 (R04751, EC 1.3.8.7). Catalysed by acyl-CoA dehydrogenase: Asulf_00170.
22) trans-Hex-2-enoyl-CoA <=> (S)-Hydroxyhexanoyl-CoA. Reaction R04749. No gene is listed for this step.
23) (S)-Hydroxyhexanoyl-CoA <=> 3-Oxohexanoyl-CoA. Reaction R04748. No gene is listed for this step.
24) 3-Oxohexanoyl-CoA <=> Butanoyl-CoA + Acetyl-CoA. Acetyl-CoA + Butanoyl-CoA <=> CoA + 3-Oxohexanoyl-CoA (R01177, EC 2.3.1.16, 2.3.1.9). Catalysed by acetyl-CoA C-acetyltransferase: Asulf_00173, Asulf_00174, Asulf_00728, Asulf_01123, Asulf_01192, Asulf_01431, Asulf_01605; acetyl-CoA acyltransferase: Asulf_00477.
25) Butanoyl-CoA <=> Crotonoyl-CoA. Butanoyl-CoA + FAD <=> FADH2 + Crotonoyl-CoA (R01175, EC 1.3.8.7). Catalysed by acyl-CoA dehydrogenase: Asulf_00170.
26) Crotonoyl-CoA <=> (S)-3-Hydroxybutanoyl-CoA. Reaction R03026. No gene is listed for this step.
27) (S)-3-Hydroxybutanoyl-CoA <=> Acetoacetyl-CoA. Reaction R01975. No gene is listed for this step.
28) Acetoacetyl-CoA <=> Acetyl-CoA. 2 Acetyl-CoA <=> CoA + Acetoacetyl-CoA (R00238, EC 2.3.1.16, 2.3.1.9). Catalysed by acetyl-CoA C-acetyltransferase: Asulf_00173, Asulf_00174, Asulf_00728, Asulf_01123, Asulf_01192, Asulf_01431, Asulf_01605; acetyl-CoA acyltransferase: Asulf_00477.

Further reactions:
Acetoacetyl-[acp] => (3R)-3-Hydroxybutanoyl-[acyl-carrier protein]. (3R)-3-Hydroxybutanoyl-[acyl-carrier protein] + NADP+ <=> Acetoacetyl-[acp] + NADPH + H+ (R04533, EC 1.1.1.100). Catalysed by 3-oxoacyl-[acyl-carrier protein] reductase: Asulf_00050.
3-Oxohexanoyl-[acp] => (3R)-3-Hydroxyhexanoyl-[acyl-carrier protein]. (3R)-3-Hydroxyhexanoyl-[acyl-carrier protein] + NADP+ <=> 3-Oxohexanoyl-[acp] + NADPH + H+ (R04953, EC 1.1.1.100). Catalysed by 3-oxoacyl-[acyl-carrier protein] reductase: Asulf_00050.
3-Oxooctanoyl-[acp] => (3R)-3-Hydroxyoctanoyl-[acyl-carrier protein]. (3R)-3-Hydroxyoctanoyl-[acyl-carrier protein] + NADP+ <=> 3-Oxooctanoyl-[acp] + NADPH + H+ (R04536, EC 1.1.1.100). Catalysed by 3-oxoacyl-[acyl-carrier protein] reductase: Asulf_00050.
3-Oxodecanoyl-[acp] => (3R)-3-Hydroxydecanoyl-[acyl-carrier protein]. (3R)-3-Hydroxydecanoyl-[acyl-carrier protein] + NADP+ <=> 3-Oxodecanoyl-[acp] + NADPH (R04534, EC 1.1.1.100). Catalysed by 3-oxoacyl-[acyl-carrier protein] reductase: Asulf_00050.
3-Oxododecanoyl-[acp] => (3R)-3-Hydroxydodecanoyl-[acyl-carrier protein]. (3R)-3-Hydroxydodecanoyl-[acyl-carrier protein] + NADP+ <=> 3-Oxododecanoyl-[acp] + NADPH + H+ (R04964, EC 1.1.1.100). Catalysed by 3-oxoacyl-[acyl-carrier protein] reductase: Asulf_00050.
3-Oxotetradecanoyl-[acp] => (3R)-3-Hydroxytetradecanoyl-[acyl-carrier protein]. (3R)-3-Hydroxytetradecanoyl-[acyl-carrier protein] + NADP+ <=> 3-Oxotetradecanoyl-[acp] + NADPH + H+ (R04566, EC 1.1.1.100). Catalysed by 3-oxoacyl-[acyl-carrier protein] reductase: Asulf_00050.
3-Oxohexadecanoyl-[acp] => (3R)-3-Hydroxypalmitoyl-[acyl-carrier protein]. (3R)-3-Hydroxypalmitoyl-[acyl-carrier protein] + NADP+ <=> 3-Oxohexadecanoyl-[acp] + NADPH + H+ (R04543, EC 1.1.1.100). Catalysed by 3-oxoacyl-[acyl-carrier protein] reductase: Asulf_00050.
Hexadecanoic acid => Palmitoyl-CoA. ATP + Hexadecanoic acid + CoA <=> AMP + Palmitoyl-CoA + Diphosphate (R01280, EC 6.2.1.3). Catalysed by long-chain-fatty-acid---CoA ligase: Asulf_01938.
3-Oxostearoyl-[acp] => (3R)-3-Hydroxyoctadecanoyl-[acyl-carrier protein]. 3-Oxostearoyl-[acp] + NADPH + H+ <=> (3R)-3-Hydroxyoctadecanoyl-[acyl-carrier protein] + NADP+ (R07763, EC 1.1.1.100). Catalysed by 3-oxoacyl-[acyl-carrier protein] reductase: Asulf_00050.

Modules complete in this genome:
beta-Oxidation, acyl-CoA synthesis (M00086)
